PROTEIN MODIFICATION in an organism or community that the file does not name
Subsystem of reduced_model_S8 (LewisLabUCSD/iCHO3K), a genome-scale metabolic model of an organism or community that the file does not name. It holds 3 reactions and 199 genes.

1. [Protein ADP-Ribosylarginine] Hydrolase
   h2o + protein-omega-n-(adenosine-5'-diphosphate-d-ribosyl)-l-arginine → protein-l-arginine + adpribose c15h21n5o14p2  (cytosol)
   Genes: Adprh

2. Receptor Protein-Tyrosine Kinase
   atp c10h12n5o13p3 + protein-tyrosine → adp c10h12n5o10p2 + protein tyrosine phosphate  (cytosol)
   Genes: Fgr or Matk or Dyrk4 or Btk or Fyn or Clk1 or Insrr or Musk or Map2k3 or Flt4 or Epha3 or Ros1 or Styk1 or Tnk2 or Ltk or Erbb3 or Map2k4 or Tie1 or Fgfr2 or Fgfr3 or Tesk2 or Epha8 or LOC100774072 or Map2k7 or Fgfr1 or Tyro3 or Jak2 or Abl1 or Ptk6 or Hck or Bmx or Flt1 or Csk or Dyrk1b or Tyk2 or Jak3 or Met or Ephb6 or Tesk1 or LOC100771767 or Frk or LOC100774485 or Ttk or Clk4 or Itk or Pdgfrb or LOC100767740 or Epha4 or Tek or Ptk2b or Flt3 or Map2k2 or Dyrk2 or Kdr or Ephb2 or Pdgfra or Epha7 or Tec or Blk or Map2k5 or Igf1r or Ntrk3 or Erbb2 or Lmtk3 or Epha2 or Abl2 or Dyrk3 or Epha5 or Egfr or Epha1 or Fer or Mertk or Ephb1 or Kit or Dyrk1a or Fgfr4 or Jak1 or Ddr2 or Mst1r or Lmtk2 or Syk or Ret or Axl or Spryd3 or Pbk or Ror2 or Ptk2 or Alk or Insr or Peak1 or Tnk1 or Clk2 or Erbb4 or Clk3 or Prag1 or Fes or Csf1r or Ephb3 or Lck or Epha10 or Ror1 or Ephb4 or Src or Ntrk1 or Ddr1 or Lyn

3. Protein-Tyrosine-Phosphate Phosphohydrolase
   h2o + protein tyrosine phosphate → phosphate + protein-tyrosine  (cytosol)
   Genes: Mtmr3 or Ptprz1 or Ptpro or Cdkn3 or Ptprn2 or Dusp9 or Mtmr4 or Ptpn5 or Eya4 or Ptp4a2 or LOC100755361 or Dusp15 or Ssh2 or Dusp4 or Ptpre or Ptpn4 or LOC100757114 or Dusp18 or Dusp19 or Dusp2 or LOC100758361 or Ptpn20 or Dusp5 or Ptpn12 or Ptpn6 or Dusp22 or Cdc14b or Ubash3a or Ptprd or LOC100760949 or Ptpn1 or Dusp3 or Ptprg or Ptpn14 or Dusp26 or Ptprm or Ptprc or Ssh3 or LOC100762307 or Ptpn7 or Ptpn22 or Ptp4a1 or LOC100763249 or Dusp29 or Ptpmt1 or Pten or LOC100764354 or Dusp6 or Ptpn23 or Ptprr or Ptprh or Ptprb or Ptpn3 or Ptprj or Dusp7 or Cdc25b or Ptpn9 or LOC100766206 or Ptprf or Epm2a or Ptpru or Cdc25a or Dusp14 or Styxl2 or Dusp8 or LOC100768982 or Eya2 or Dusp1 or Ptpra or Pgp or Ptprs or Dusp11 or Ptpn11 or Dusp23 or Eya3 or Ptprt or Cdc14a or Eya1 or Ptp4a3 or Ssh1 or Ptpn18 or Cdc25c or Acp1 or Dusp10 or Ptprq or Dusp16 or Dusp12 or LOC103158664 or Ptpn2 or Ptpn21 or LOC113830718 or Dusp28

Genes: Fgr, Matk, Dyrk4, Btk, Fyn, Clk1, Insrr, Musk, Map2k3, Flt4, Epha3, Ros1, Styk1, Tnk2, Ltk, Erbb3, Map2k4, Tie1, Fgfr2, Fgfr3, Tesk2, Epha8, LOC100774072, Map2k7, Fgfr1, Tyro3, Jak2, Abl1, Ptk6, Hck, Bmx, Flt1, Csk, Dyrk1b, Tyk2, Jak3, Met, Ephb6, Tesk1, LOC100771767, Frk, LOC100774485, Ttk, Clk4, Itk, Pdgfrb, LOC100767740, Epha4, Tek, Ptk2b, Flt3, Map2k2, Dyrk2, Kdr, Ephb2, Pdgfra, Epha7, Tec, Blk, Map2k5, Igf1r, Ntrk3, Erbb2, Lmtk3, Epha2, Abl2, Dyrk3, Epha5, Egfr, Epha1, Fer, Mertk, Ephb1, Kit, Dyrk1a, Fgfr4, Jak1, Ddr2, Mst1r, Lmtk2, Syk, Ret, Axl, Spryd3, Pbk, Ror2, Ptk2, Alk, Insr, Peak1, Tnk1, Clk2, Erbb4, Clk3, Prag1, Fes, Csf1r, Ephb3, Lck, Epha10, Ror1, Ephb4, Src, Ntrk1, Ddr1, Lyn, Mtmr3, Ptprz1, Ptpro, Cdkn3, Ptprn2, Dusp9, Mtmr4, Ptpn5, Eya4, Ptp4a2, LOC100755361, Dusp15, Ssh2, Dusp4, Ptpre, Ptpn4, LOC100757114, Dusp18, Dusp19, Dusp2, LOC100758361, Ptpn20, Dusp5, Ptpn12, Ptpn6, Dusp22, Cdc14b, Ubash3a, Ptprd, LOC100760949, Ptpn1, Dusp3, Ptprg, Ptpn14, Dusp26, Ptprm, Ptprc, Ssh3, LOC100762307, Ptpn7, Ptpn22, Ptp4a1, LOC100763249, Dusp29, Ptpmt1, Pten, LOC100764354, Dusp6, Ptpn23, Ptprr, Ptprh, Ptprb, Ptpn3, Ptprj, Dusp7, Cdc25b, Ptpn9, LOC100766206, Ptprf, Epm2a, Ptpru, Cdc25a, Dusp14, Styxl2, Dusp8, LOC100768982, Eya2, Dusp1, Ptpra, Pgp, Ptprs, Dusp11, Ptpn11, Dusp23, Eya3, Ptprt, Cdc14a, Eya1, Ptp4a3, Ssh1, Ptpn18, Cdc25c, Acp1, Dusp10, Ptprq, Dusp16, Dusp12, LOC103158664, Ptpn2, Ptpn21, LOC113830718, Dusp28, Adprh